Tryptophan metabolism in Streptococcus pneumoniae 670 6B
Subsystem of AGORA2 Streptococcus pneumoniae 670 6B, a genome-scale metabolic model of Streptococcus pneumoniae 670 6B, version 2.01. It holds 8 reactions and 11 genes.

reaction | equation | compartment | EC | gene rule | PMID
ANS: anthranilate synthase | chorismate + L-glutamine => anthranilate + L-glutamate + H+ + Pyruvate | cytosol | 4.1.3.27 | 189423.5.2003_2.peg or 189423.5.2004_1.peg | -
ANPRT: anthranilate phosphoribosyltransferase | anthranilate + 5-Phospho-alpha-D-ribose 1-diphosphate => Diphosphate + N-(5-Phospho-D-ribosyl)anthranilate | cytosol | 2.4.2.18 | 189423.5.2002_5.peg | -
PRAI: phosphoribosylanthranilate isomerase | N-(5-Phospho-D-ribosyl)anthranilate <=> 1-(2-Carboxyphenylamino)-1-deoxy-D-ribulose 5-phosphate | cytosol | 5.3.1.24 | 189423.5.2000_6.peg | -
IGPS: indole-3-glycerol-phosphate synthase | 1-(2-Carboxyphenylamino)-1-deoxy-D-ribulose 5-phosphate + H+ => C-(3-Indolyl)-glycerol 3-phosphate + CO2 + H2O | cytosol | 4.1.1.48 | 189423.5.2001_9.peg | -
TRPS1: tryptophan synthase (indoleglycerol phosphate) | C-(3-Indolyl)-glycerol 3-phosphate + L-serine => Glyceraldehyde 3-phosphate + H2O + L-tryptophan | cytosol | 4.2.1.20 | 189423.5.1998_10.peg or 189423.5.1999_11.peg | -
TRPS3r: (1S,2R)-1-C-(indol-3-yl)glycerol 3-phosphate | C-(3-Indolyl)-glycerol 3-phosphate <=> Glyceraldehyde 3-phosphate + Indole | cytosol | 4.2.1.20 | SP670_RS09395 and SP670_RS09390 | -
TRPS2: tryptophan synthase (indole) | Indole + L-serine => H2O + L-tryptophan | cytosol | 4.2.1.122, 4.2.1.20 | SP670_RS09390 and SP670_RS09395 | -
ANS2: anthranilate synthase 2 | chorismate + Ammonium => anthranilate + H2O + H+ + Pyruvate | cytosol | 4.1.3.27 | SP670_RS09415 and SP670_RS09420 | -

Genes: 189423.5.2002_5.peg, 189423.5.2003_2.peg, 189423.5.2004_1.peg, SP670_RS09415, SP670_RS09420, 189423.5.2001_9.peg, 189423.5.2000_6.peg, 189423.5.1998_10.peg, 189423.5.1999_11.peg, SP670_RS09390, SP670_RS09395